Inositol phosphate metabolism in Pseudomonas putida F1
Subsystem of AGORA 1.03 Pseudomonas putida F1, a genome-scale metabolic model of Pseudomonas putida F1. It holds 3 reactions and 1 gene.

reaction | equation | compartment | EC | gene rule | PMID
Myo-Inositol 1-Phosphatase | H2O + 1D-myo-inositol 1-phosphate(2-) -> myo-inositol + phosphate | cytosol | 3.1.3.25 | g.1033.peg.5175 | -
Myo-Inositol 3-Phosphatase | H2O + 1D-myo-inositol 3-phosphate(2-) -> myo-inositol + phosphate | cytosol | 3.1.3.25 | g.1033.peg.5175 | -
Myo-Inositol 4-Phosphatase | H2O + 1D-myo-inositol 4-phosphate(2-) -> myo-inositol + phosphate | cytosol | 3.1.3.25 | g.1033.peg.5175 | -